One subsystem of HOT1A3_DRAM_gapfill_model_SEED_model (wosnat/HOT1A3-model), a genome-scale metabolic model of an organism or community that the file does not name: 13 reactions and 10 genes.
The model file names no subsystems; reactions are grouped by the subsystem or pathway that their identifiers have in BiGG, VMH, KEGG or MetaCyc, so a group may be only a fragment of its pathway.

reaction | equation | compartment | EC | gene rule | PMID
1-Deoxy-D-xylulose-5-phosphate isomeroreductase | NADP + 2-C-methyl-D-erythritol4-phosphate ⇌ NADPH + H+ + 1-deoxy-D-xylulose5-phosphate | cytosol_0 | 1.1.1.267 | ACZ81_RS04860 | -
Mevalonate NADP plus oxidoreductase CoA acylating | 2 NADPH + 2 H+ + HMG-CoA → 2 NADP + CoA + Mevalonic acid | cytosol_0 | 1.1.1.34 | ACZ81_RS03575 | -
CTP: 2-C-Methyl-D-erythritol 4-phosphate cytidylyltransferase | CTP + 2-C-methyl-D-erythritol4-phosphate → PPi + 4--cytidine5-diphospho-2-C-methyl-D-erythritol | cytosol_0 | 2.7.7.60 | ACZ81_RS02745 | -
ATP 4 Cytidine 5 diphospho 2 C methyl D erythritol 2 phosphotransferase | ATP + 4--cytidine5-diphospho-2-C-methyl-D-erythritol → ADP + H+ + 2-phospho-4--cytidine5-diphospho-2-C-methyl-D-erythritol | cytosol_0 | 2.7.1.148 | ACZ81_RS07315 | -
2 Phospho 4 cytidine 5 diphospho 2 C methyl D erythritol CMP lyase cyclizing | 2-phospho-4--cytidine5-diphospho-2-C-methyl-D-erythritol ⇌ CMP + 2-C-methyl-D-erythritol2-4-cyclodiphosphate | cytosol_0 | 4.6.1.12 | ACZ81_RS02740 | -
(E)-4-hydroxy-3-methylbut-2-en-1-yl-diphosphate:oxidized ferredoxinoxidoreductase (hydrating) | 2 H+ + 2-C-methyl-D-erythritol2-4-cyclodiphosphate + 2 Reducedferredoxin → H2O + 1-Hydroxy-2-methyl-2-butenyl 4-diphosphate + 2 Oxidizedferredoxin | cytosol_0 | 1.17.7.1 | ACZ81_RS13475 | -
1-hydroxy-2-methyl-2-(E)-butenyl 4-diphosphate reductase (dmpp) | NADH + H+ + 1-Hydroxy-2-methyl-2-butenyl 4-diphosphate → H2O + NAD + DMAPP | cytosol_0 | 1.17.1.2 | ACZ81_RS13240 | -
Dimethylallyl-diphosphate:isopentenyl-diphosphate | Isopentenyldiphosphate + DMAPP → PPi + H+ + Geranyldiphosphate | cytosol_0 | 2.5.1.1 | ACZ81_RS12995 | -
Geranyl-diphosphate:isopentenyl-diphosphate geranyltrans-transferase | Isopentenyldiphosphate + Geranyldiphosphate → PPi + H+ + Farnesyldiphosphate | cytosol_0 | 2.5.1.10 | ACZ81_RS12995 | -
Undecaprenyl diphosphate synthase | 8 Isopentenyldiphosphate + Farnesyldiphosphate → 8 PPi + 8 H+ + Bactoprenyl diphosphate | cytosol_0 | 2.5.1.31 | ACZ81_RS04850 | -
2E 6E farnesyl diphosphate isopentenyl diphosphate farnesyltranstransferase adding 5 isopentenyl units | 5 Isopentenyldiphosphate + Farnesyldiphosphate → 5 PPi + 5 H+ + Farnesylfarnesylgeraniol | cytosol_0 | 2.5.1.90 | ACZ81_RS02670 | -
isopentenyl-diphosphate:NAD(P)+ oxidoreductase | NADPH + H+ + 1-Hydroxy-2-methyl-2-butenyl 4-diphosphate → H2O + NADP + Isopentenyldiphosphate | cytosol_0 | 1.17.1.2 | ACZ81_RS13240 | -
2E 6E farnesyl diphosphate isopentenyl diphosphate cistransferase adding 8 isopentenyl units | 7 Isopentenyldiphosphate + trans,trans,cis-Geranylgeranyl diphosphate → 7 PPi + 7 H+ + Bactoprenyl diphosphate | cytosol_0 | 2.5.1.31 | ACZ81_RS04850 | -

Genes: ACZ81_RS04860, ACZ81_RS03575, ACZ81_RS02740, ACZ81_RS07315, ACZ81_RS13240, ACZ81_RS02745, ACZ81_RS12995, ACZ81_RS04850, ACZ81_RS13475, ACZ81_RS02670

Subsystem: Terpenoid backbone biosynthesis